2015_08_10_model (marichards/methanococcus): Lysine Biosynthesis DAP Pathway
Organism: an organism or community that the file does not name
7 reactions and 6 genes.

1. L-Aspartate-4-semialdehyde hydro-lyase (adding pyruvate and (rxn01644_c0), EC 4.2.1.52
   L-Aspartate4-semialdehyde + Pyruvate => H + 2 H2O + Dihydrodipicolinate  (cytosol)
   Genes: mmp0576

2. 2,3,4,5-Tetrahydrodipicolinate:NADP+ oxidoreductase (rxn02929_c0), EC 1.3.1.26
   H + NADPH + Dihydrodipicolinate => NADP + tetrahydrodipicolinate  (cytosol)
   Genes: mmp0923

3. Acetyl-CoA:L-2,3,4,5-tetrahydrodipicolinate N2-acetyltransferase (rxn03030_c0), EC 2.3.1.89
   Acetyl-CoA + H2O + tetrahydrodipicolinate => CoA + L-2-Acetamido-6-oxopimelate  (cytosol)
   Genes: mmp0350

4. Acetyl-L,L-diaminopimelate aminotransferase (rxn03086_c0), EC 2.6.1.-
   L-Glutamate + L-2-Acetamido-6-oxopimelate => 2-Oxoglutarate + N-acetyl-LL-2_6-diaminopimelate  (cytosol)
   Genes: mmp1072

5. N6-Acetyl-LL-2,6-diaminoheptanedioate amidohydrolase (rxn01972_c0), EC 3.5.1.47
   H2O + N-acetyl-LL-2_6-diaminopimelate => Acetate + LL-2_6-Diaminopimelate  (cytosol)

6. LL-2,6-Diaminoheptanedioate 2-epimerase (rxn01974_c0), EC 5.1.1.7
   LL-2_6-Diaminopimelate <=> meso-2_6-Diaminopimelate  (cytosol)
   Genes: mmp0917

7. meso-2,6-Diaminoheptanedioate carboxy-lyase (rxn00313_c0), EC 4.1.1.20
   H + meso-2_6-Diaminopimelate => CO2 + L-Lysine  (cytosol)
   Genes: mmp1200

Genes: mmp0917, mmp1200, mmp0576, mmp0350, mmp1072, mmp0923